Cardiolipin Biosynthesis CL(18:0/18:2(9Z,12Z)/18:2(9Z,12Z)/18:2(9Z,12Z)) (SMP0078423, PW079439)

Organism: Bos taurus
Category: Metabolite Pathway / Metabolic
Propagated by homology from SMP0028225

Summary
Cardiolipin (CL) is an important component of the inner mitochondrial membrane where it constitutes about 20% of the total lipid composition. It is essential for the optimal function of numerous enzymes that are involved in mitochondrial energy metabolism. (Wikipedia) Cardiolipin biosynthesis occurs mainly in the mitochondria, but there also exists an alternative synthesis route for CDP-diacylglycerol that takes place in the endoplasmic reticulum. This second route may supplement this pathway. All membrane-localized enzymes are coloured dark green in the image. First, dihydroxyacetone phosphate (or glycerone phosphate) from glycolysis is used by the cytosolic enzyme glycerol-3-phosphate dehydrogenase [NAD(+)] to synthesize sn-glycerol 3-phosphate. Second, the mitochondrial outer membrane enzyme glycerol-3-phosphate acyltransferase esterifies an acyl-group to the sn-1 position of sn-glycerol 3-phosphate to form 1-acyl-sn-glycerol 3-phosphate (lysophosphatidic acid or LPA). Third, the enzyme 1-acyl-sn-glycerol-3-phosphate acyltransferase converts LPA into phosphatidic acid (PA or 1,2-diacyl-sn-glycerol 3-phosphate) by esterifying an acyl-group to the sn-2 position of the glycerol backbone. PA is then transferred to the inner mitochondrial membrane to continue cardiolipin synthesis. Fourth, magnesium-dependent phosphatidate cytidylyltransferase catalyzes the conversion of PA into CDP-diacylglycerol. Fifth, CDP-diacylglycerol--glycerol-3-phosphate 3-phosphatidyltransferase synthesizes phosphatidylglycerophosphate (PGP). Sixth, phosphatidylglycerophosphatase and protein-tyrosine phosphatase dephosphorylates PGP to form phosphatidylglycerol (PG). Last, cardiolipin synthase catalyzes the synthesis of cardiolipin by transferring a phosphatidyl group from a second CDP-diacylglycerol to PG. It requires a divalent metal cation cofactor.

Reactions
1. NADH + Dihydroxyacetone phosphate + Hydrogen Ion => NAD + Glycerol 3-phosphate; enzyme: Glycerol-3-phosphate dehydrogenase [NAD(+)], cytoplasmic (GPD1)
2. Stearoyl-CoA + Glycerol 3-phosphate => Coenzyme A + LPA(18:0/0:0); enzyme: Dihydroxyacetone phosphate acyltransferase (GNPAT)
3. Linoleoyl-CoA + LPA(18:0/0:0) => Coenzyme A + PA(18:0/18:2(9Z,12Z)); enzyme: 1-acyl-sn-glycerol-3-phosphate acyltransferase delta (AGPAT4)
4. Transport: PA(18:0/18:2(9Z,12Z)) [Mitochondrial Outer Membrane] => PA(18:0/18:2(9Z,12Z)) [Mitochondrial Inner Membrane]
5. Cytidine triphosphate + PA(18:0/18:2(9Z,12Z)) => CDP-DG(18:0/18:2(9Z,12Z)) + Pyrophosphate; enzyme: Phosphatidate cytidylyltransferase 2 (CDS2); EC 2.7.7.41
6. CDP-DG(18:0/18:2(9Z,12Z)) + Glycerol 3-phosphate => Cytidine monophosphate + PGP(18:0/18:2(9Z,12Z)); enzyme: CDP-diacylglycerol--glycerol-3-phosphate 3-phosphatidyltransferase, mitochondrial (PGS1); EC 2.7.8.5
7. Water + PGP(18:0/18:2(9Z,12Z)) => PG(18:0/18:2(9Z,12Z)) + Phosphate; enzyme: Protein tyrosine phosphatase, mitochondrial 1 (PTPMT1)
8. PG(18:0/18:2(9Z,12Z)) + CDP-DG(18:2(9Z,12Z)/18:2(9Z,12Z)) => Cytidine monophosphate + CL(18:0/18:2(9Z,12Z)/18:2(9Z,12Z)/18:2(9Z,12Z)); enzyme: CRLS1 protein (CRLS1)

Linked pathways
Glycolysis via Dihydroxyacetone phosphate

Proteins
Glycerol-3-phosphate dehydrogenase [NAD(+)], cytoplasmic (GPD1, Q5EA88); Phosphatidate cytidylyltransferase 2 (CDS2, A0JNC1); Dihydroxyacetone phosphate acyltransferase (GNPAT, A4IF87); CDP-diacylglycerol--glycerol-3-phosphate 3-phosphatidyltransferase, mitochondrial (PGS1, Q2KJ28); CRLS1 protein (CRLS1, A5PJS7); Protein tyrosine phosphatase, mitochondrial 1 (PTPMT1, Q2NKZ7); 1-acyl-sn-glycerol-3-phosphate acyltransferase delta (AGPAT4, Q5E9R2)

Metabolites
CDP-DG(18:0/18:2(9Z,12Z)); CDP-DG(18:2(9Z,12Z)/18:2(9Z,12Z)); CL(18:0/18:2(9Z,12Z)/18:2(9Z,12Z)/18:2(9Z,12Z)); Coenzyme A; Cytidine monophosphate; Cytidine triphosphate; Dihydroxyacetone phosphate; Glycerol 3-phosphate; Hydrogen Ion; LPA(18:0/0:0); Linoleoyl-CoA; NAD; NADH; PA(18:0/18:2(9Z,12Z)); PG(18:0/18:2(9Z,12Z)); PGP(18:0/18:2(9Z,12Z)); Phosphate; Pyrophosphate; Stearoyl-CoA; Water

References
PMID 22409430, PMID 16305752, PMID 19393038